One subsystem of iJL197 (jclachance/iJL208), a genome-scale metabolic model of an organism or community that the file does not name: 12 reactions and 15 genes.

- ATP + Dihydroxyacetone -> ADP + Dihydroxyacetone phosphate + H+ in the cytosol. dihydroxyacetone kinase (EC 2.7.1.29), encoded by Mfl229. Closed in the default model.
- D-Fructose 1,6-bisphosphate <-> Dihydroxyacetone phosphate + Glyceraldehyde 3-phosphate in the cytosol. fructose-bisphosphate aldolase (EC 4.1.2.13), encoded by Mfl644.
- Dihydroxyacetone phosphate <-> Glyceraldehyde 3-phosphate in the cytosol. triose-phosphate isomerase (EC 5.3.1.1), encoded by tpiA.
- Glyceraldehyde 3-phosphate + Nicotinamide adenine dinucleotide + Phosphate <-> 3-Phospho-D-glyceroyl phosphate + H+ + Nicotinamide adenine dinucleotide - reduced in the cytosol. glyceraldehyde-3-phosphate dehydrogenase (EC 1.2.1.12, 1.2.1.59), encoded by Mfl578.
- 3-Phospho-D-glycerate + ATP <-> 3-Phospho-D-glyceroyl phosphate + ADP in the cytosol. phosphoglycerate kinase (EC 2.7.2.3), encoded by pgk.
- Glyceraldehyde 3-phosphate + H2O + Nicotinamide adenine dinucleotide phosphate <-> 3-Phospho-D-glycerate + 2 H+ + Nicotinamide adenine dinucleotide phosphate - reduced in the cytosol. glyceraldehyde-3-phosphate dehydrogenase (NADP), encoded by putA.
- D-Glycerate 2-phosphate <-> 3-Phospho-D-glycerate in the cytosol. phosphoglycerate mutase (EC 5.4.2.1, 5.4.2.11, 5.4.2.12), encoded by Mfl502.
- D-Glycerate 2-phosphate <-> H2O + Phosphoenolpyruvate in the cytosol. enolase (EC 4.2.1.11), encoded by eno.
- ATP + D-Glucose -> ADP + D-Glucose 6-phosphate + H+ in the cytosol. hexokinase (D-glucose:ATP) (EC 2.7.1.1, 2.7.1.2), encoded by Mfl497.
- D-Glucose 6-phosphate <-> D-Fructose 6-phosphate in the cytosol. glucose-6-phosphate isomerase (EC 5.3.1.9), encoded by pgi.
- ATP + D-Fructose 6-phosphate -> ADP + D-Fructose 1,6-bisphosphate + H+ in the cytosol. phosphofructokinase (EC 2.7.1.11), encoded by pfkA.
- Coenzyme A + Nicotinamide adenine dinucleotide + Pyruvate -> Acetyl-CoA + CO2 + Nicotinamide adenine dinucleotide - reduced in the cytosol. pyruvate dehydrogenase (EC 1.2.1, 1.2.1.51, 1.2.4.1), encoded by Mfl041 and Mfl042 and (Mfl039 and Mfl040).

Genes: Mfl229, eno, Mfl644, Mfl578, putA, Mfl497, Mfl041, Mfl042, Mfl039, Mfl040, pfkA, pgi, pgk, Mfl502, tpiA

Subsystem: Glycolysis/Gluconeogenesis